One subsystem of Path2Models BMID000000141497, a genome-scale metabolic model of Acidithiobacillus ferrooxidans (strain ATCC 23270 / DSM 14882 / NCIB 8455): 7 reactions and 7 genes.
The model assigns no subsystems; reactions are grouped by the KEGG pathway of their KEGG reaction, so a group may be only a fragment of its pathway. Arrows are two-way because the pipeline did not curate directions.

reaction | equation | compartment | EC | gene rule | PMID
5,10-Methylenetetrahydrofolate:glycine hydroxymethyltransferase | (6R)-5,10-methylenetetrahydrofolate + H2O + glycine ⇌ L-serine + (6S)-5,6,7,8-tetrahydrofolate | intracellular | 2.1.2.1 | glyA or gcvT or MetaCyc_GH3S_295_MONOMER | -
alpha-Aminopropiononitrile aminohydrolase | H(+) + 2 H2O + alpha-aminopropionitrile ⇌ NH4(+) + alanine | intracellular | 3.5.5.1 | AFE_RS02590 | -
gamma-Amino-gamma-cyanobutanoate aminohydrolase | 2 H2O + gamma-Amino-gamma-cyanobutanoate ⇌ NH4(+) + glutamate(1-) | intracellular | 3.5.5.1 | AFE_RS02590 | -
L-aspartate:ammonia ligase (AMP-forming) | H(+) + diphosphate(3-) + AMP + L-asparagine zwitterion ⇌ NH4(+) + ATP + L-aspartate(1-) | intracellular | 6.3.1.1, 6.3.5.4 | asnB or MetaCyc_GH3S_1351_MONOMER | -
L-Asparagine amidohydrolase | NH4(+) + L-aspartate(1-) ⇌ L-asparagine zwitterion + H2O | intracellular | 3.5.1.1, 3.5.1.38, 3.5.5.4 | asnB | -
(5-Glutamyl)-peptide:amino-acid 5-glutamyltransferase | H2O + gamma-Glutamyl-beta-cyanoalanine ⇌ H(+) + 3-cyano-L-alaninate + L-glutamate | intracellular | 2.3.2.2 | ggt | -
gamma-Glutamyl-beta-aminopropiononitrile amidohydrolase | H2O + gamma-glutamyl-beta-aminopropiononitrile ⇌ β-aminopropionitrile + L-glutamate | intracellular | 2.3.2.2 | ggt | -

Genes: glyA, gcvT, MetaCyc_GH3S_295_MONOMER, AFE_RS02590, ggt, asnB, MetaCyc_GH3S_1351_MONOMER

Subsystem: Cyanoamino acid metabolism